A KEGG organism pathway
Organism: Sulfitobacter sp. S190 (Prokaryotes > Bacteria > Alphaproteobacteria > Sulfitobacter)
Genes are placed on KEGG's reference pathway by orthology. The organism may not use every step.
Only part of this genome's gene assignments is listed here.

## Reaction sequence 1 (genes listed for only part of it)
Step 1: Catechol => cis,cis-Muconate. Reaction R00817.
Step 2: cis,cis-Muconate <=> (S)-5-Oxo-2,5-dihydrofuran-2-acetate (R06989, EC 5.5.1.1). Catalysed by muconate cycloisomerase: K3756_04020.
Step 3: (S)-5-Oxo-2,5-dihydrofuran-2-acetate => 2-Oxo-2,3-dihydrofuran-5-acetate. Reaction R06990.
Step 4: 2-Oxo-2,3-dihydrofuran-5-acetate => 3-Oxoadipate. 2-Oxo-2,3-dihydrofuran-5-acetate + H2O <=> 3-Oxoadipate (R02991, EC 3.1.1.24). Catalysed by 3-oxoadipate enol-lactonase: pcaD (K3756_04415).

## Further reactions
Catechol => 2-Hydroxymuconate semialdehyde. Catechol + Oxygen <=> 2-Hydroxymuconate semialdehyde (R00816, EC 1.13.11.2). Catalysed by catechol 2,3-dioxygenase: K3756_15730.
4-Methylcatechol => 2-Hydroxy-5-methyl-cis,cis-muconic semialdehyde. 4-Methylcatechol + Oxygen <=> 2-Hydroxy-5-methyl-cis,cis-muconic semialdehyde (R05295, EC 1.13.11.2). Catalysed by catechol 2,3-dioxygenase: K3756_15730.
trans-Cinnamate => cis-3-(3-Carboxyethenyl)-3,5-cyclohexadiene-1,2-diol. trans-Cinnamate + Oxygen + NADH + H+ <=> cis-3-(3-Carboxyethenyl)-3,5-cyclohexadiene-1,2-diol + NAD+ (R06783, EC 1.14.12.19). Catalysed by 3-phenylpropionate/trans-cinnamate dioxygenase ferredoxin reductase component: K3756_01645.
trans-3-Hydroxycinnamate => trans-2,3-Dihydroxycinnamate. trans-3-Hydroxycinnamate + Oxygen + NADH + H+ <=> trans-2,3-Dihydroxycinnamate + H2O + NAD+ (R06787, EC 1.14.13.127). Catalysed by 3-(3-hydroxy-phenyl)propionate hydroxylase: K3756_03260.
3-Methyl-cis,cis-hexadienedioate <=> 3-Methylmuconolactone (R09229, EC 5.5.1.1). Catalysed by muconate cycloisomerase: K3756_04020.
3,4-Dihydroxybenzoate => 3-Carboxy-cis,cis-muconate. 3,4-Dihydroxybenzoate + Oxygen <=> 3-Carboxy-cis,cis-muconate (R01631, EC 1.13.11.3). Catalysed by protocatechuate 3,4-dioxygenase, alpha subunit: pcaG (K3756_10240); protocatechuate 3,4-dioxygenase, beta subunit: pcaH (K3756_10235).
3-Carboxy-cis,cis-muconate => 2-Carboxy-2,5-dihydro-5-oxofuran-2-acetate. 2-Carboxy-2,5-dihydro-5-oxofuran-2-acetate <=> 3-Carboxy-cis,cis-muconate (R03307, EC 5.5.1.2). Catalysed by 3-carboxy-cis,cis-muconate cycloisomerase: K3756_04405.
2-Carboxy-2,5-dihydro-5-oxofuran-2-acetate => 2-Oxo-2,3-dihydrofuran-5-acetate. 2-Carboxy-2,5-dihydro-5-oxofuran-2-acetate <=> 2-Oxo-2,3-dihydrofuran-5-acetate + CO2 (R03470, EC 4.1.1.44). Catalysed by 4-carboxymuconolactone decarboxylase: pcaC (K3756_04410), K3756_06965.
4-Hydroxybenzoate => 3,4-Dihydroxybenzoate. 4-Hydroxybenzoate + Oxygen + NADPH + H+ <=> 3,4-Dihydroxybenzoate + NADP+ + H2O (R01298, EC 1.14.13.2). Catalysed by p-hydroxybenzoate 3-monooxygenase: pobA (K3756_10230).
2,3-Dihydroxytoluene => 2-Hydroxy-6-keto-2,4-heptadienoate. 2,3-Dihydroxytoluene + Oxygen <=> 2-Hydroxy-6-keto-2,4-heptadienoate (R04089, EC 1.13.11.2). Catalysed by catechol 2,3-dioxygenase: K3756_15730.
3-Vinylcatechol => 2-Hydroxy-6-oxoocta-2,4,7-trienoate. 3-Vinylcatechol + Oxygen <=> 2-Hydroxy-6-oxoocta-2,4,7-trienoate (R05404, EC 1.13.11.2). Catalysed by catechol 2,3-dioxygenase: K3756_15730.
3-(3-Hydroxyphenyl)propanoic acid => 3-(2,3-Dihydroxyphenyl)propanoate. 3-(3-Hydroxyphenyl)propanoic acid + Oxygen + NADH + H+ <=> 3-(2,3-Dihydroxyphenyl)propanoate + H2O + NAD+ (R06786, EC 1.14.13.127). Catalysed by 3-(3-hydroxy-phenyl)propionate hydroxylase: K3756_03260.
Phenylpropanoate => cis-3-(Carboxy-ethyl)-3,5-cyclo-hexadiene-1,2-diol. Phenylpropanoate + Oxygen + NADH + H+ <=> cis-3-(Carboxy-ethyl)-3,5-cyclo-hexadiene-1,2-diol + NAD+ (R06782, EC 1.14.12.19). Catalysed by 3-phenylpropionate/trans-cinnamate dioxygenase ferredoxin reductase component: K3756_01645.
1-Hydroxymethylnaphthalene => 1-Naphthaldehyde. 1-Hydroxymethylnaphthalene + NAD+ <=> 1-Naphthaldehyde + NADH + H+ (R06917, EC 1.1.1.1). Catalysed by S-(hydroxymethyl)glutathione dehydrogenase / alcohol dehydrogenase: K3756_12910.
(2-Naphthyl)methanol => 2-Naphthaldehyde. (2-Naphthyl)methanol + NAD+ <=> 2-Naphthaldehyde + NADH + H+ (R06927, EC 1.1.1.1). Catalysed by S-(hydroxymethyl)glutathione dehydrogenase / alcohol dehydrogenase: K3756_12910.

This pathway is Degradation of aromatic compounds - Sulfitobacter sp. S190.
KEGG pathway susq01220
Class: Pathway map

Microorganisms are known to be capable of degrading diverse chemical substances including man-made chemicals in the environment that are mostly aromatic compounds. This diagram illustrates combination patterns of reaction modules for biodegradation of aromatic compounds, consisting of three main types of ring dihydroxylation modules, followed by meta- or ortho-cleavage modules, together with an optional preprocessing module for converting methyl group to carboxyl group on the aromatic ring.
